De Novo Triacylglycerol Biosynthesis TG(20:2(11Z,14Z)/18:1(11Z)/18:4(6Z,9Z,12Z,15Z)) (SMP0034581, PW035483)

Organism: Homo sapiens
Category: Metabolite Pathway / Metabolic

Description:
A triglyceride (TG, triacylglycerol, TAG, or triacylglyceride) is an ester derived from glycerol and three fatty acids. Triglycerides are the main constituents of body fat in humans and other animals, as well as vegetable fat. They are also present in the blood to enable the bidirectional transference of adipose fat and blood glucose from the liver, and are a major component of human skin oils. (Wikipedia) De novo biosynthesis of triglycerides is also known as the phosphatidic acid pathway, and it is mainly associated with the liver and adipose tissue. All membrane-localized enzymes are coloured dark green in the image. First, dihydroxyacetone phosphate (or glycerone phosphate) from glycolysis is used by the cytosolic enzyme glycerol-3-phosphate dehydrogenase [NAD(+)] to synthesize sn-glycerol 3-phosphate. Second, the mitochondrial outer membrane enzyme glycerol-3-phosphate acyltransferase esterifies an acyl-group to the sn-1 position of sn-glycerol 3-phosphate to form 1-acyl-sn-glycerol 3-phosphate (lysophosphatidic acid or LPA). The next three steps are localized to the endoplasmic reticulum membrane. The enzyme 1-acyl-sn-glycerol-3-phosphate acyltransferase converts LPA into phosphatidic acid (1,2-diacyl-sn-glycerol 3-phosphate) by esterifying an acyl-group to the sn-2 position of the glycerol backbone. Next, magnesium-dependent phosphatidate phosphatase catalyzes the conversion of phosphatidic acid into diacylglycerol. Last, the enzyme diacylglycerol O-acyltransferase synthesizes triacylglycerol from diacylglycerol and a fatty acyl-CoA.

Reactions:
1. NADH + Dihydroxyacetone phosphate + Hydrogen Ion => NAD + Glycerol 3-phosphate; catalyst: Glycerol-3-phosphate dehydrogenase [NAD(+)], cytoplasmic (GPD1)
2. Eicosadienoyl-CoA + Glycerol 3-phosphate => Coenzyme A + LPA(20:2(11Z,14Z)/0:0); catalyst: Glycerol-3-phosphate acyltransferase 1, mitochondrial (GPAM)
3. LPA(20:2(11Z,14Z)/0:0) + cis-Vaccenoyl-CoA => Coenzyme A + PA(20:2(11Z,14Z)/18:1(11Z)); catalyst: 1-acyl-sn-glycerol-3-phosphate acyltransferase alpha (AGPAT1)
4. Water + PA(20:2(11Z,14Z)/18:1(11Z)) => DG(20:2(11Z,14Z)/18:1(11Z)/0:0) + Phosphate; catalyst: Phosphatidate phosphatase LPIN1 (LPIN1)
5. DG(20:2(11Z,14Z)/18:1(11Z)/0:0) + Stearidonoyl-CoA => Coenzyme A + TG(20:2(11Z,14Z)/18:1(11Z)/18:4(6Z,9Z,12Z,15Z)); catalyst: Diacylglycerol O-acyltransferase 1 (DGAT1)

Linked pathways:
Glycolysis via Dihydroxyacetone phosphate

Proteins:
Glycerol-3-phosphate acyltransferase 1, mitochondrial (GPAM, Q9HCL2); Glycerol-3-phosphate dehydrogenase [NAD(+)], cytoplasmic (GPD1, P21695); 1-acyl-sn-glycerol-3-phosphate acyltransferase alpha (AGPAT1, Q99943); Diacylglycerol O-acyltransferase 1 (DGAT1, O75907); Phosphatidate phosphatase LPIN1 (LPIN1, Q14693)

Metabolites:
Coenzyme A; DG(20:2(11Z,14Z)/18:1(11Z)/0:0); Dihydroxyacetone phosphate; Eicosadienoyl-CoA; Glycerol 3-phosphate; Hydrogen Ion; LPA(20:2(11Z,14Z)/0:0); NAD; NADH; PA(20:2(11Z,14Z)/18:1(11Z)); Phosphate; Stearidonoyl-CoA; TG(20:2(11Z,14Z)/18:1(11Z)/18:4(6Z,9Z,12Z,15Z)); Water; cis-Vaccenoyl-CoA

References:
PMID 18238778, PMID 21873652, PMID 16214399, PMID 8944226, PMID 24549054, PMID 7772607, PMID 14702039, PMID 17974005